Pathway: Microbial metabolism in diverse environments - Legionella oakridgensis
KEGG pathway lok01120
Organism: Legionella oakridgensis (Prokaryotes > Bacteria > other Gammaproteobacteria > Legionella)
The steps and any description are KEGG's general ones. This genome's genes are matched to them by orthology.
Class: Pathway map

[Methylcitrate cycle (module M00982, complete in this genome)]
1) Oxaloacetate + Propanoyl-CoA <=> 2-Methylcitrate. 2-Methylcitrate + CoA <=> Propanoyl-CoA + Oxaloacetate + H2O (R00931, EC 2.3.3.5). Catalysed by 2-methylcitrate synthase: prpC (Loa_01671).
2) 2-Methylcitrate <=> 2-Methyl-trans-aconitate. Reaction R11263. No gene is listed for this step.
3) 2-Methyl-trans-aconitate <=> (Z)-But-2-ene-1,2,3-tricarboxylate. Reaction R11264. No gene is listed for this step.
  Alternative to steps 2-3: 2-Methylcitrate <=> (Z)-But-2-ene-1,2,3-tricarboxylate. 2-Methylcitrate <=> (Z)-But-2-ene-1,2,3-tricarboxylate + H2O (R04424, EC 4.2.1.79). Catalysed by 2-methylcitrate dehydratase: prpD (Loa_01672).
4) (Z)-But-2-ene-1,2,3-tricarboxylate <=> (2S,3R)-3-Hydroxybutane-1,2,3-tricarboxylate. (2S,3R)-3-Hydroxybutane-1,2,3-tricarboxylate <=> (Z)-But-2-ene-1,2,3-tricarboxylate + H2O (R04425, EC 4.2.1.99). Catalysed by aconitate hydratase A / 2-methylisocitrate dehydratase: acnA2 (Loa_01683).
5) (2S,3R)-3-Hydroxybutane-1,2,3-tricarboxylate <=> Succinate. (2S,3R)-3-Hydroxybutane-1,2,3-tricarboxylate <=> Pyruvate + Succinate (R00409, EC 4.1.3.30). Catalysed by methylisocitrate lyase: prpB (Loa_01670).
6) Succinate <=> Fumarate. Quinone + Succinate <=> Hydroquinone + Fumarate (R02164, EC 1.3.5.1). Catalysed by succinate dehydrogenase flavoprotein subunit: sdhA1 (Loa_00534); succinate dehydrogenase iron-sulfur subunit: sdhB (Loa_00535); succinate dehydrogenase cytochrome b subunit: sdhC (Loa_00532); succinate dehydrogenase membrane anchor subunit: sdhD (Loa_00533).
7) Fumarate <=> (S)-Malate. (S)-Malate <=> Fumarate + H2O (R01082, EC 4.2.1.2). Catalysed by fumarate hydratase, class II: fumC1 (Loa_00080), fumC2 (Loa_02809).
8) (S)-Malate <=> Oxaloacetate. (S)-Malate + NAD+ <=> Oxaloacetate + NADH + H+ (R00342, EC 1.1.1.37). Catalysed by malate dehydrogenase: mdh (Loa_00771).

[Entner-Doudoroff pathway, glucose-6P => glyceraldehyde-3P + pyruvate (module M00008, complete in this genome)]
1) beta-D-Glucose 6-phosphate <=> D-Glucono-1,5-lactone 6-phosphate. beta-D-Glucose 6-phosphate + NADP+ <=> D-Glucono-1,5-lactone 6-phosphate + NADPH + H+ (R02736, EC 1.1.1.363, 1.1.1.49). Catalysed by glucose-6-phosphate 1-dehydrogenase: zwf (Loa_01756).
2) D-Glucono-1,5-lactone 6-phosphate <=> 6-Phospho-D-gluconate. D-Glucono-1,5-lactone 6-phosphate + H2O <=> 6-Phospho-D-gluconate (R02035, EC 3.1.1.31). Catalysed by 6-phosphogluconolactonase: pgl (Loa_01755).
3) 6-Phospho-D-gluconate <=> 2-Dehydro-3-deoxy-6-phospho-D-gluconate. 6-Phospho-D-gluconate <=> 2-Dehydro-3-deoxy-6-phospho-D-gluconate + H2O (R02036, EC 4.2.1.12). Catalysed by phosphogluconate dehydratase: edd (Loa_01754).
4) 2-Dehydro-3-deoxy-6-phospho-D-gluconate <=> D-Glyceraldehyde 3-phosphate + Pyruvate (R05605, EC 4.1.2.14). Catalysed by 2-dehydro-3-deoxyphosphogluconate aldolase / (4S)-4-hydroxy-2-oxoglutarate aldolase: eda1 (Loa_01170), eda2 (Loa_01752).

[Reductive citrate cycle (Arnon-Buchanan cycle) (module M00173, partly present)]
1) Acetyl-CoA <=> Pyruvate. 2 Reduced ferredoxin + Acetyl-CoA + CO2 + 2 H+ <=> 2 Oxidized ferredoxin + Pyruvate + CoA (R01196, EC 1.2.7.11). Catalysed by 2-oxoglutarate/2-oxoacid ferredoxin oxidoreductase subunit alpha: korA (Loa_01176); 2-oxoglutarate/2-oxoacid ferredoxin oxidoreductase subunit beta: Loa_01177.
2) Pyruvate <=> Phosphoenolpyruvate. ATP + Pyruvate + H2O <=> AMP + Phosphoenolpyruvate + Orthophosphate (R00199, EC 2.7.9.2). Catalysed by pyruvate, water dikinase: ppsA (Loa_01209).
3) Phosphoenolpyruvate <=> Oxaloacetate. Reaction R00345. No gene is listed for this step.
  Alternative to steps 2-3: Pyruvate <=> Oxaloacetate. ATP + Pyruvate + HCO3- <=> ADP + Orthophosphate + Oxaloacetate (R00344, EC 6.4.1.1). Catalysed by pyruvate carboxylase subunit A: accC (Loa_00519); pyruvate carboxylase subunit B: pycB (Loa_00778).
4) Oxaloacetate <=> (S)-Malate. Reaction R00342 (mdh), as in step 8 of module M00982.
5) (S)-Malate <=> Fumarate. Reaction R01082 (fumC1, fumC2), as in step 7 of module M00982.
6) Fumarate <=> Succinate. Reaction R02164 (sdhA1, sdhB, sdhC, sdhD), as in step 6 of module M00982.
7) Succinate <=> Succinyl-CoA. ATP + Succinate + CoA <=> ADP + Orthophosphate + Succinyl-CoA (R00405, EC 6.2.1.5). Catalysed by succinyl-CoA synthetase alpha subunit: sucD (Loa_00540); succinyl-CoA synthetase beta subunit: sucC (Loa_00539).
8) Succinyl-CoA <=> 2-Oxoglutarate. 2 Reduced ferredoxin + Succinyl-CoA + CO2 + 2 H+ <=> 2 Oxidized ferredoxin + 2-Oxoglutarate + CoA (R01197, EC 1.2.7.11, 1.2.7.3). Catalysed by 2-oxoglutarate/2-oxoacid ferredoxin oxidoreductase subunit alpha: korA; 2-oxoglutarate/2-oxoacid ferredoxin oxidoreductase subunit beta: Loa_01177.
9) 2-Oxoglutarate <=> Isocitrate. Isocitrate + NADP+ <=> 2-Oxoglutarate + CO2 + NADPH + H+ (R00267, EC 1.1.1.42). Catalysed by isocitrate dehydrogenase: icdA (Loa_01220).
10) Isocitrate <=> cis-Aconitate. Isocitrate <=> cis-Aconitate + H2O (R01900, EC 4.2.1.3). Catalysed by aconitate hydratase: acnA1 (Loa_00585), acnA2.
11) cis-Aconitate <=> Citrate. Citrate <=> cis-Aconitate + H2O (R01325, EC 4.2.1.3). Catalysed by aconitate hydratase: acnA1, acnA2.
12) Citrate <=> (3S)-Citryl-CoA. Reaction R01322. No gene is listed for this step.
13) (3S)-Citryl-CoA <=> Oxaloacetate + Acetyl-CoA. Reaction R00354. No gene is listed for this step.

[Pentose phosphate pathway (Pentose phosphate cycle) (module M00004, partly present)]
1) beta-D-Glucose 6-phosphate <=> D-Glucono-1,5-lactone 6-phosphate. Reaction R02736 (zwf), as in step 1 of module M00008. Alternatively: beta-D-Glucose 6-phosphate + NAD+ <=> D-Glucono-1,5-lactone 6-phosphate + NADH + H+ (R10907, EC 1.1.1.363). Catalysed by glucose-6-phosphate 1-dehydrogenase: zwf.
2) D-Glucono-1,5-lactone 6-phosphate <=> 6-Phospho-D-gluconate. Reaction R02035 (pgl), as in step 2 of module M00008.
3) 6-Phospho-D-gluconate <=> D-Ribulose 5-phosphate. Reaction R01528 or R10221. No gene is listed for this step.
4) D-Ribulose 5-phosphate <=> D-Xylulose 5-phosphate (R01529, EC 5.1.3.1). Catalysed by ribulose-phosphate 3-epimerase: rpe (Loa_01938).
5) From the product of step 3: D-Ribulose 5-phosphate <=> D-Ribose 5-phosphate. D-Ribose 5-phosphate <=> D-Ribulose 5-phosphate (R01056, EC 5.3.1.6). Catalysed by ribose 5-phosphate isomerase A: rpiA (Loa_00121).
6) D-Ribose 5-phosphate + D-Xylulose 5-phosphate <=> Sedoheptulose 7-phosphate + D-Glyceraldehyde 3-phosphate. Sedoheptulose 7-phosphate + D-Glyceraldehyde 3-phosphate <=> D-Ribose 5-phosphate + D-Xylulose 5-phosphate (R01641, EC 2.2.1.1). Catalysed by transketolase: tktA (Loa_00167).
7) Sedoheptulose 7-phosphate + D-Glyceraldehyde 3-phosphate <=> D-Erythrose 4-phosphate + D-Fructose 6-phosphate. Reaction R08575. No gene is listed for this step.
8) D-Erythrose 4-phosphate + D-Xylulose 5-phosphate <=> D-Fructose 6-phosphate + D-Glyceraldehyde 3-phosphate. D-Fructose 6-phosphate + D-Glyceraldehyde 3-phosphate <=> D-Erythrose 4-phosphate + D-Xylulose 5-phosphate (R01067, EC 2.2.1.1). Catalysed by transketolase: tktA.
9) D-Fructose 6-phosphate <=> alpha-D-Glucose 6-phosphate. alpha-D-Glucose 6-phosphate <=> D-Fructose 6-phosphate (R13199, EC 5.3.1.9). Catalysed by glucose-6-phosphate isomerase: pgi (Loa_01094).
10) alpha-D-Glucose 6-phosphate <=> beta-D-Glucose 6-phosphate (R02739, EC 5.3.1.9). Catalysed by glucose-6-phosphate isomerase: pgi.

[Reductive pentose phosphate cycle (Calvin cycle) (module M00165, partly present)]
1) CO2 + D-Ribulose 1,5-bisphosphate <=> 3-Phospho-D-glycerate. Reaction R00024. No gene is listed for this step.
2) 3-Phospho-D-glycerate <=> 3-Phospho-D-glyceroyl phosphate. ATP + 3-Phospho-D-glycerate <=> ADP + 3-Phospho-D-glyceroyl phosphate (R01512, EC 2.7.2.3). Catalysed by phosphoglycerate kinase: pgk (Loa_00165).
3) 3-Phospho-D-glyceroyl phosphate <=> D-Glyceraldehyde 3-phosphate. D-Glyceraldehyde 3-phosphate + Orthophosphate + NAD+ <=> 3-Phospho-D-glyceroyl phosphate + NADH + H+ (R01061, EC 1.2.1.12). Catalysed by glyceraldehyde 3-phosphate dehydrogenase (phosphorylating): gap (Loa_00166).
4) D-Glyceraldehyde 3-phosphate <=> Glycerone phosphate (R01015, EC 5.3.1.1). Catalysed by triosephosphate isomerase (TIM): tpiA (Loa_02732).
5) D-Glyceraldehyde 3-phosphate + Glycerone phosphate <=> D-Fructose 1,6-bisphosphate. D-Fructose 1,6-bisphosphate <=> Glycerone phosphate + D-Glyceraldehyde 3-phosphate (R01068, EC 4.1.2.13). Catalysed by fructose-bisphosphate aldolase, class I: fba (Loa_00782).
6) D-Fructose 1,6-bisphosphate <=> D-Fructose 6-phosphate. Reaction R00762. No gene is listed for this step.
7) D-Fructose 6-phosphate + D-Glyceraldehyde 3-phosphate <=> D-Erythrose 4-phosphate + D-Xylulose 5-phosphate. Reaction R01067 (tktA), as in step 8 of module M00004.
8) D-Erythrose 4-phosphate + Glycerone phosphate <=> Sedoheptulose 1,7-bisphosphate. Sedoheptulose 1,7-bisphosphate <=> Glycerone phosphate + D-Erythrose 4-phosphate (R01829, EC 4.1.2.13). Catalysed by fructose-bisphosphate aldolase, class I: fba.
9) From the product of step 7: D-Erythrose 4-phosphate + D-Fructose 6-phosphate <=> Sedoheptulose 7-phosphate + D-Glyceraldehyde 3-phosphate. Reaction R08575. No gene is listed for this step.
10) From the product of step 8: Sedoheptulose 1,7-bisphosphate <=> Sedoheptulose 7-phosphate. Reaction R01845. No gene is listed for this step.
11) Sedoheptulose 7-phosphate + D-Glyceraldehyde 3-phosphate <=> D-Ribose 5-phosphate + D-Xylulose 5-phosphate. Reaction R01641 (tktA), as in step 6 of module M00004.
12) D-Ribose 5-phosphate <=> D-Ribulose 5-phosphate. Reaction R01056 (rpiA), as in step 5 of module M00004.
13) From the product of step 11: D-Xylulose 5-phosphate <=> D-Ribulose 5-phosphate. Reaction R01529 (rpe), as in step 4 of module M00004.
14) D-Ribulose 5-phosphate <=> D-Ribulose 1,5-bisphosphate. Reaction R01523. No gene is listed for this step.

[Assimilatory sulfate reduction, sulfate => H2S (module M00176, partly present)]
1) Sulfate <=> Adenylyl sulfate. ATP + Sulfate <=> Diphosphate + Adenylyl sulfate (R00529, EC 2.7.7.4). Catalysed by bifunctional enzyme CysN/CysC: Loa_00068; sulfate adenylyltransferase subunit 2: Loa_00069.
2) Adenylyl sulfate <=> 3'-Phosphoadenylyl sulfate. ATP + Adenylyl sulfate <=> ADP + 3'-Phosphoadenylyl sulfate (R00509, EC 2.7.1.25). Catalysed by bifunctional enzyme CysN/CysC: Loa_00068.
3) 3'-Phosphoadenylyl sulfate <=> Sulfite. Thioredoxin + 3'-Phosphoadenylyl sulfate <=> Thioredoxin disulfide + Sulfite + Adenosine 3',5'-bisphosphate (R02021, EC 1.8.4.8). Catalysed by phosphoadenosine phosphosulfate reductase: Loa_00054.
4) Sulfite <=> Hydrogen sulfide. Reaction R00858 or R00859. No gene is listed for this step.

[Further reactions]
  Acetyl-CoA <=> Malonyl-CoA. ATP + Acetyl-CoA + HCO3- <=> ADP + Orthophosphate + Malonyl-CoA (R00742, EC 6.4.1.2). Catalysed by acetyl-CoA carboxylase, biotin carboxylase subunit: Loa_00774; acetyl-CoA carboxylase carboxyl transferase subunit alpha: Loa_01100; acetyl-CoA carboxylase carboxyl transferase subunit beta: Loa_01646; acetyl-CoA carboxylase biotin carboxyl carrier protein: Loa_00776.
  3-Hydroxypropionyl-CoA <=> Propenoyl-CoA. 3-Hydroxypropionyl-CoA <=> Propenoyl-CoA + H2O (R03045, EC 4.2.1.17). Catalysed by 3-hydroxyacyl-CoA dehydrogenase / enoyl-CoA hydratase / 3-hydroxybutyryl-CoA epimerase: fadB (Loa_01510).
  Crotonoyl-CoA <=> (S)-3-Hydroxybutanoyl-CoA. (S)-3-Hydroxybutanoyl-CoA <=> Crotonoyl-CoA + H2O (R03026, EC 4.2.1.17). Catalysed by 3-hydroxyacyl-CoA dehydrogenase / enoyl-CoA hydratase / 3-hydroxybutyryl-CoA epimerase: fadB.
  (S)-3-Hydroxybutanoyl-CoA <=> Acetoacetyl-CoA. (S)-3-Hydroxybutanoyl-CoA + NAD+ <=> Acetoacetyl-CoA + NADH + H+ (R01975, EC 1.1.1.35). Catalysed by 3-hydroxyacyl-CoA dehydrogenase / enoyl-CoA hydratase / 3-hydroxybutyryl-CoA epimerase: fadB; 3-hydroxyacyl-CoA dehydrogenase: Loa_01631.
  Acetoacetyl-CoA <=> Acetyl-CoA. 2 Acetyl-CoA <=> CoA + Acetoacetyl-CoA (R00238, EC 2.3.1.16, 2.3.1.9). Catalysed by acetyl-CoA C-acetyltransferase: fadA (Loa_01509), Loa_02213; acetyl-CoA acyltransferase: Loa_01629.
  Acetoacetyl-CoA <=> (R)-3-Hydroxybutanoyl-CoA. (R)-3-Hydroxybutanoyl-CoA + NADP+ <=> Acetoacetyl-CoA + NADPH + H+ (R01977, EC 1.1.1.36). Catalysed by acetoacetyl-CoA reductase: Loa_00559, phbB (Loa_00560).
  Oxaloacetate + Acetyl-CoA <=> Citrate. Citrate + CoA <=> Acetyl-CoA + H2O + Oxaloacetate (R00351, EC 2.3.3.1, 2.3.3.5). Catalysed by citrate synthase: gltA (Loa_01799); 2-methylcitrate synthase: prpC.
  Isocitrate <=> Oxalosuccinate. Isocitrate + NADP+ <=> Oxalosuccinate + NADPH + H+ (R01899, EC 1.1.1.42). Catalysed by isocitrate dehydrogenase: icdA.
  Oxalosuccinate <=> 2-Oxoglutarate. Oxalosuccinate <=> 2-Oxoglutarate + CO2 (R00268, EC 1.1.1.42). Catalysed by isocitrate dehydrogenase: icdA.
  2-Oxoglutarate <=> L-Glutamate. L-Glutamate + NADP+ + H2O <=> 2-Oxoglutarate + Ammonia + NADPH + H+ (R00248, EC 1.4.1.4). Catalysed by glutamate dehydrogenase (NADP+): Loa_02397.
  5-Oxopentanoate <=> Glutarate. 5-Oxopentanoate + NAD+ + H2O <=> Glutarate + NADH + H+ (R02401, EC 1.2.1.20). Catalysed by succinate-semialdehyde dehydrogenase / glutarate-semialdehyde dehydrogenase: Loa_01525.
  Glutaryl-CoA <=> Crotonoyl-CoA. Glutaryl-CoA + Electron-transferring flavoprotein <=> Crotonoyl-CoA + Reduced electron-transferring flavoprotein + CO2 (R02488, EC 1.3.8.6). Catalysed by glutaryl-CoA dehydrogenase: Loa_00612.
  L-2-Aminoadipate 6-semialdehyde <=> L-2-Aminoadipate (R13037). Catalysed by L-aminoadipate-semialdehyde dehydrogenase: Loa_01632.
  Glycine <=> L-Serine. 5,10-Methylenetetrahydrofolate + Glycine + H2O <=> Tetrahydrofolate + L-Serine (R00945, EC 2.1.2.1). Catalysed by glycine hydroxymethyltransferase: Loa_01021.
  2-Phospho-D-glycerate <=> Phosphoenolpyruvate. 2-Phospho-D-glycerate <=> Phosphoenolpyruvate + H2O (R00658, EC 4.2.1.11). Catalysed by enolase 1/2/3: eno (Loa_02648).
  5-Carboxy-2-pentenoyl-CoA <=> (3S)-3-Hydroxyadipyl-CoA. 5-Carboxy-2-pentenoyl-CoA + H2O <=> (3S)-3-Hydroxyadipyl-CoA (R06942, EC 4.2.1.17). Catalysed by 3-hydroxyacyl-CoA dehydrogenase / enoyl-CoA hydratase / 3-hydroxybutyryl-CoA epimerase: fadB.
  (3S)-3-Hydroxyadipyl-CoA <=> 3-Oxoadipyl-CoA. (3S)-3-Hydroxyadipyl-CoA + NAD+ <=> 3-Oxoadipyl-CoA + NADH + H+ (R06941, EC 1.1.1.157, 1.1.1.35). Catalysed by 3-hydroxybutyryl-CoA dehydrogenase: Loa_00744; 3-hydroxyacyl-CoA dehydrogenase / enoyl-CoA hydratase / 3-hydroxybutyryl-CoA epimerase: fadB.
  3-Oxoadipyl-CoA <=> Succinyl-CoA. Succinyl-CoA + Acetyl-CoA <=> CoA + 3-Oxoadipyl-CoA (R00829, EC 2.3.1.16). Catalysed by acetyl-CoA acyltransferase: Loa_01629.
  Acetate <=> Acetyl-CoA. ATP + Acetate + CoA <=> AMP + Diphosphate + Acetyl-CoA (R00235, EC 6.2.1.1). Catalysed by acetyl-CoA synthetase: Loa_02491.
  10-Formyltetrahydrofolate <=> 5,10-Methenyltetrahydrofolate. 5,10-Methenyltetrahydrofolate + H2O <=> 10-Formyltetrahydrofolate + H+ (R01655, EC 3.5.4.9). Catalysed by methylenetetrahydrofolate dehydrogenase (NADP+) / methenyltetrahydrofolate cyclohydrolase: Loa_01961.
  5,10-Methenyltetrahydrofolate <=> 5,10-Methylenetetrahydrofolate. 5,10-Methylenetetrahydrofolate + NADP+ <=> 5,10-Methenyltetrahydrofolate + NADPH (R01220, EC 1.5.1.5). Catalysed by methylenetetrahydrofolate dehydrogenase (NADP+) / methenyltetrahydrofolate cyclohydrolase: Loa_01961.
  Phosphoenolpyruvate <=> (2R)-O-Phospho-3-sulfolactate. (2R)-O-Phospho-3-sulfolactate <=> Sulfite + Phosphoenolpyruvate (R07476, EC 4.4.1.19). Catalysed by phosphosulfolactate synthase: Loa_02096.
  (2R)-3-Sulfolactate <=> 3-Sulfopyruvate. (2R)-3-Sulfolactate + NAD+ <=> 3-Sulfopyruvate + NADH + H+ (R07136, EC 1.1.1.37). Catalysed by malate dehydrogenase: mdh.
  L-Aspartate <=> 4-Phospho-L-aspartate. ATP + L-Aspartate <=> ADP + 4-Phospho-L-aspartate (R00480, EC 2.7.2.4). Catalysed by aspartate kinase: Loa_02165; bifunctional diaminopimelate decarboxylase / aspartate kinase: Loa_01051.
  4-Phospho-L-aspartate <=> L-Aspartate 4-semialdehyde. L-Aspartate 4-semialdehyde + Orthophosphate + NADP+ <=> 4-Phospho-L-aspartate + NADPH + H+ (R02291, EC 1.2.1.11). Catalysed by aspartate-semialdehyde dehydrogenase: Loa_00899.
  5-Carboxymethyl-2-hydroxymuconate <=> 5-Carboxy-2-oxohept-3-enedioate (R04379, EC 5.3.3.10). Catalysed by 5-carboxymethyl-2-hydroxymuconate isomerase: Loa_02011.
  3-Oxopropanoate <=> Acetyl-CoA. 3-Oxopropanoate + CoA + NAD+ <=> Acetyl-CoA + CO2 + NADH + H+ (R00705, EC 1.2.1.18, 1.2.1.27). Catalysed by malonate-semialdehyde dehydrogenase (acetylating) / methylmalonate-semialdehyde dehydrogenase: Loa_00158.
  3-Oxopropanoate <=> Acetyl-CoA. 3-Oxopropanoate + CoA + NADP+ <=> Acetyl-CoA + CO2 + NADPH + H+ (R00706, EC 1.2.1.18). Catalysed by malonate-semialdehyde dehydrogenase (acetylating) / methylmalonate-semialdehyde dehydrogenase: Loa_00158.
  D-Fructose 6-phosphate <=> D-Fructose 1,6-bisphosphate. ATP + D-Fructose 6-phosphate <=> ADP + D-Fructose 1,6-bisphosphate (R00756, EC 2.7.1.11). Catalysed by ATP-dependent phosphofructokinase / diphosphate-dependent phosphofructokinase: pfkA (Loa_00925).
  (S)-Malate <=> Pyruvate + CO2. (S)-Malate + NADP+ <=> Pyruvate + CO2 + NADPH + H+ (R00216, EC 1.1.1.40). Catalysed by malate dehydrogenase (oxaloacetate-decarboxylating)(NADP+): mez2 (Loa_02452).
  Fumarate + Acetoacetate <=> 4-Fumarylacetoacetate. Acetoacetate + Fumarate <=> 4-Fumarylacetoacetate + H2O (R01364, EC 3.7.1.2). Catalysed by fumarylacetoacetate (FAA) hydrolase: Loa_01831.
  Pyruvate <=> Phosphoenolpyruvate. ATP + Pyruvate <=> ADP + Phosphoenolpyruvate (R00200, EC 2.7.1.40). Catalysed by pyruvate kinase: pykA (Loa_00164).
  Pyruvate <=> Acetyl-CoA. Pyruvate + CoA + NAD+ <=> Acetyl-CoA + CO2 + NADH + H+ (R00209, EC 1.2.1.104). Catalysed by pyruvate dehydrogenase E1 component: Loa_01813; dihydrolipoyl dehydrogenase: Loa_01811, Loa_02511; pyruvate dehydrogenase E2 component (dihydrolipoyllysine-residue acetyltransferase): Loa_01812.
  Succinate semialdehyde <=> Succinate. Succinate semialdehyde + NAD+ + H2O <=> Succinate + NADH + H+ (R00713, EC 1.2.1.16). Catalysed by succinate-semialdehyde dehydrogenase / glutarate-semialdehyde dehydrogenase: Loa_01525.
  Succinate semialdehyde <=> Succinate. Succinate semialdehyde + NADP+ + H2O <=> Succinate + NADPH + H+ (R00714, EC 1.2.1.16, 1.2.1.79). Catalysed by succinate-semialdehyde dehydrogenase / glutarate-semialdehyde dehydrogenase: Loa_01525.
  (S)-3-Hydroxybutanoyl-CoA <=> Acetoacetyl-CoA. (S)-3-Hydroxybutanoyl-CoA + NADP+ <=> Acetoacetyl-CoA + NADPH + H+ (R01976, EC 1.1.1.157). Catalysed by 3-hydroxybutyryl-CoA dehydrogenase: Loa_00744.
  L-Glutamate <=> 2-Oxoglutarate. L-Glutamate + NAD+ + H2O <=> 2-Oxoglutarate + Ammonia + NADH + H+ (R00243, EC 1.4.1.2). Catalysed by glutamate dehydrogenase: Loa_01528.
  2-Oxoglutarate <=> Succinyl-CoA. 2-Oxoglutarate + CoA + NAD+ <=> Succinyl-CoA + CO2 + NADH + H+ (R08549, EC 1.2.1.105). Catalysed by 2-oxoglutarate dehydrogenase E1 component: sucA2 (Loa_00537); dihydrolipoyl dehydrogenase: Loa_01811, Loa_02511; 2-oxoglutarate dehydrogenase E2 component (dihydrolipoamide succinyltransferase): sucB (Loa_00538).
  L-Glutamate <=> L-Glutamyl-tRNA(Glu). tRNA(Glu) + L-Glutamate + ATP <=> L-Glutamyl-tRNA(Glu) + Diphosphate + AMP (R05578, EC 6.1.1.17). Catalysed by glutamyl-tRNA synthetase: Loa_00927.
  L-Glutamyl-tRNA(Glu) <=> (S)-4-Amino-5-oxopentanoate. L-Glutamyl-tRNA(Glu) + NADPH + H+ <=> (S)-4-Amino-5-oxopentanoate + tRNA(Glu) + NADP+ (R04109, EC 1.2.1.70). Catalysed by glutamyl-tRNA reductase: Loa_00817.
  (S)-4-Amino-5-oxopentanoate <=> 5-Aminolevulinate. 5-Aminolevulinate <=> (S)-4-Amino-5-oxopentanoate (R02272, EC 5.4.3.8). Catalysed by glutamate-1-semialdehyde 2,1-aminomutase: Loa_01674.
  5-Aminolevulinate <=> Porphobilinogen. 2 5-Aminolevulinate <=> Porphobilinogen + 2 H2O (R00036, EC 4.2.1.24). Catalysed by porphobilinogen synthase: Loa_00966.
  Porphobilinogen <=> Hydroxymethylbilane. 4 Porphobilinogen + H2O <=> Hydroxymethylbilane + 4 Ammonia (R00084, EC 2.5.1.61). Catalysed by hydroxymethylbilane synthase: Loa_00496.
  Hydroxymethylbilane <=> Uroporphyrinogen III. Hydroxymethylbilane <=> Uroporphyrinogen III + H2O (R03165, EC 4.2.1.75). Catalysed by uroporphyrinogen-III synthase: Loa_00495.
  Uroporphyrinogen III <=> Precorrin 2. 2 S-Adenosyl-L-methionine + Uroporphyrinogen III <=> 2 S-Adenosyl-L-homocysteine + Precorrin 2 (R03194, EC 2.1.1.107). Catalysed by uroporphyrin-III C-methyltransferase: Loa_00494.
  D-Fructose 6-phosphate <=> D-Fructose 1,6-bisphosphate. Diphosphate + D-Fructose 6-phosphate <=> Orthophosphate + D-Fructose 1,6-bisphosphate (R00764, EC 2.7.1.90). Catalysed by ATP-dependent phosphofructokinase / diphosphate-dependent phosphofructokinase: pfkA.
  D-Ribose 5-phosphate <=> 5-Phospho-alpha-D-ribose 1-diphosphate. ATP + D-Ribose 5-phosphate <=> AMP + 5-Phospho-alpha-D-ribose 1-diphosphate (R01049, EC 2.7.6.1). Catalysed by ribose-phosphate pyrophosphokinase: Loa_00548, Loa_01301.
  D-Lysine <=> 6-Amino-2-oxohexanoate. D-Lysine + 2-Oxo acid <=> 6-Amino-2-oxohexanoate + D-Amino acid (R02851, EC 2.6.1.21). Catalysed by D-alanine transaminase: ala (Loa_01653).
  Hydrogen sulfide + O-Acetyl-L-serine <=> Acetate + L-Cysteine. O-Acetyl-L-serine + Hydrogen sulfide <=> L-Cysteine + Acetate (R00897, EC 2.5.1.47). Catalysed by cysteine synthase: Loa_00120.
  L-Serine <=> 5,10-Methylenetetrahydromethanopterin. L-Serine + 5,6,7,8-Tetrahydromethanopterin <=> 5,10-Methylenetetrahydromethanopterin + Glycine + H2O (R09099, EC 2.1.2.1). Catalysed by glycine hydroxymethyltransferase: Loa_01021.
  2-Phospho-D-glycerate <=> 3-Phospho-D-glycerate (R01518, EC 5.4.2.12). Catalysed by 2,3-bisphosphoglycerate-independent phosphoglycerate mutase: pgm (Loa_02344).
  alpha-D-Glucose 6-phosphate <=> beta-D-Fructose 6-phosphate (R02740, EC 5.3.1.9). Catalysed by glucose-6-phosphate isomerase: pgi.
  Homogentisate <=> 4-Maleylacetoacetate. Homogentisate + Oxygen <=> 4-Maleylacetoacetate (R02519, EC 1.13.11.5). Catalysed by homogentisate 1,2-dioxygenase: Loa_01972.
  4-Maleylacetoacetate <=> 4-Fumarylacetoacetate (R03181, EC 5.2.1.2). Catalysed by maleylacetoacetate isomerase: Loa_01832.
  4-Hydroxybenzoate <=> Phenol. 4-Hydroxybenzoate <=> Phenol + CO2 (R01238, EC 4.1.1.61). Catalysed by flavin prenyltransferase: Loa_02928.
  Formate <=> CO2. Formate + NAD+ <=> H+ + CO2 + NADH (R00519, EC 1.17.1.9). Catalysed by formate dehydrogenase major subunit: Loa_02721.
  2-Dehydro-3-deoxy-D-gluconate <=> (4S)-4,6-Dihydroxy-2,5-dioxohexanoate. 2-Dehydro-3-deoxy-D-gluconate + NAD+ <=> (4S)-4,6-Dihydroxy-2,5-dioxohexanoate + NADH + H+ (R01542, EC 1.1.1.127). Catalysed by 2-dehydro-3-deoxy-D-gluconate 5-dehydrogenase: Loa_01547.
  L-Aspartate 4-semialdehyde <=> (2S,4S)-4-Hydroxy-2,3,4,5-tetrahydrodipicolinate. L-Aspartate 4-semialdehyde + Pyruvate <=> (2S,4S)-4-Hydroxy-2,3,4,5-tetrahydrodipicolinate + H2O (R10147, EC 4.3.3.7). Catalysed by 4-hydroxy-tetrahydrodipicolinate synthase: Loa_02263.
  3-Hydroxypimeloyl-CoA <=> 3-Oxopimeloyl-CoA. 3-Hydroxypimeloyl-CoA + NAD+ <=> 3-Oxopimeloyl-CoA + NADH + H+ (R05305, EC 1.1.1.35). Catalysed by 3-hydroxyacyl-CoA dehydrogenase / enoyl-CoA hydratase / 3-hydroxybutyryl-CoA epimerase: fadB; 3-hydroxyacyl-CoA dehydrogenase: Loa_01631.
  3-Oxopimeloyl-CoA <=> Glutaryl-CoA. 3-Oxopimeloyl-CoA + CoA <=> Glutaryl-CoA + Acetyl-CoA (R05586, EC 2.3.1.16). Catalysed by acetyl-CoA acyltransferase: Loa_01629.
  Ammonia <=> L-Glutamine. ATP + L-Glutamate + Ammonia <=> ADP + Orthophosphate + L-Glutamine (R00253, EC 6.3.1.2). Catalysed by glutamine synthetase: glnA (Loa_01614).
  3'-Phosphoadenylyl sulfate <=> Adenylyl sulfate. 3'-Phosphoadenylyl sulfate + H2O <=> Adenylyl sulfate + Orthophosphate (R00508, EC 3.1.3.7). Catalysed by 3'(2'), 5'-bisphosphate nucleotidase: Loa_00067.
  S-Sulfanylglutathione <=> Sulfite. S-Sulfanylglutathione + Oxygen + H2O <=> Glutathione + Sulfite (R08678, EC 1.13.11.18). Catalysed by sulfur dioxygenase: Loa_01823.
  D-Glucose 1-phosphate <=> UDP-glucose. UTP + D-Glucose 1-phosphate <=> Diphosphate + UDP-glucose (R00289, EC 2.7.7.9). Catalysed by UTP--glucose-1-phosphate uridylyltransferase: Loa_01145.
  UDP-glucose <=> UDP-glucuronate. UDP-glucose + H2O + 2 NAD+ <=> UDP-glucuronate + 2 NADH + 2 H+ (R00286, EC 1.1.1.22). Catalysed by UDPglucose 6-dehydrogenase: Loa_01144.
  D-Fructose 1-phosphate <=> Glycerone phosphate. D-Fructose 1-phosphate <=> Glycerone phosphate + D-Glyceraldehyde (R02568, EC 4.1.2.13). Catalysed by fructose-bisphosphate aldolase, class I: fba.
  beta-D-Glucose <=> D-Glucono-1,5-lactone. beta-D-Glucose + NAD+ <=> D-Glucono-1,5-lactone + NADH + H+ (R01520, EC 1.1.1.47). Catalysed by glucose 1-dehydrogenase: Loa_02537.
  beta-D-Glucose <=> D-Glucono-1,5-lactone. beta-D-Glucose + NADP+ <=> D-Glucono-1,5-lactone + NADPH + H+ (R01521, EC 1.1.1.47). Catalysed by glucose 1-dehydrogenase: Loa_02537.
  D-Glucose 1-phosphate <=> alpha-D-Glucose 6-phosphate (R00959, EC 5.4.2.2). Catalysed by phosphomannomutase / phosphoglucomutase: Loa_00702.
  Benzoyl phosphate <=> Benzoate. Benzoyl phosphate + H2O <=> Benzoate + Orthophosphate (R01421, EC 3.6.1.7). Catalysed by acylphosphatase: Loa_02204.
  Pyridoxamine <=> Pyridoxal. Pyridoxamine + H2O + Oxygen <=> Pyridoxal + Ammonia + Hydrogen peroxide (R01710, EC 1.4.3.5). Catalysed by pyridoxamine 5'-phosphate oxidase: pdxH (Loa_00541), Loa_02065.
  Pyridoxine <=> Pyridoxal. Pyridoxine + Oxygen <=> Pyridoxal + Hydrogen peroxide (R01711, EC 1.4.3.5). Catalysed by pyridoxamine 5'-phosphate oxidase: pdxH, Loa_02065.
  L-Threonine <=> Glycine. L-Threonine <=> Glycine + Acetaldehyde (R00751, EC 4.1.2.48). Catalysed by threonine aldolase: Loa_01575.
  N-Succinyl-LL-2,6-diaminoheptanedioate <=> LL-2,6-Diaminoheptanedioate. N-Succinyl-LL-2,6-diaminoheptanedioate + H2O <=> Succinate + LL-2,6-Diaminoheptanedioate (R02734, EC 3.5.1.18). Catalysed by succinyl-diaminopimelate desuccinylase: Loa_01899.
  LL-2,6-Diaminoheptanedioate <=> meso-2,6-Diaminoheptanedioate (R02735, EC 5.1.1.7). Catalysed by diaminopimelate epimerase: Loa_00430.
  meso-2,6-Diaminoheptanedioate <=> L-Lysine. meso-2,6-Diaminoheptanedioate <=> L-Lysine + CO2 (R00451, EC 4.1.1.20). Catalysed by bifunctional diaminopimelate decarboxylase / aspartate kinase: Loa_01051.
  2-Carboxy-2,5-dihydro-5-oxofuran-2-acetate <=> 2-Oxo-2,3-dihydrofuran-5-acetate. 2-Carboxy-2,5-dihydro-5-oxofuran-2-acetate <=> 2-Oxo-2,3-dihydrofuran-5-acetate + CO2 (R03470, EC 4.1.1.44). Catalysed by 4-carboxymuconolactone decarboxylase: Loa_02227.
  3-Hydroxy-3-(4-methylpent-3-en-1-yl)glutaryl-CoA <=> 7-Methyl-3-oxo-6-octenoyl-CoA. 3-Hydroxy-3-(4-methylpent-3-en-1-yl)glutaryl-CoA <=> 7-Methyl-3-oxo-6-octenoyl-CoA + Acetate (R08090, EC 4.1.3.4). Catalysed by hydroxymethylglutaryl-CoA lyase: Loa_02218.
  7-Methyl-3-oxo-6-octenoyl-CoA <=> 5-Methylhex-4-enoyl-CoA + Acetyl-CoA. 7-Methyl-3-oxo-6-octenoyl-CoA + CoA <=> 5-Methylhex-4-enoyl-CoA + Acetyl-CoA (R08091, EC 2.3.1.16). Catalysed by acetyl-CoA acyltransferase: Loa_01629.
  (2E)-5-Methylhexa-2,4-dienoyl-CoA <=> 3-Hydroxy-5-methylhex-4-enoyl-CoA. (2E)-5-Methylhexa-2,4-dienoyl-CoA + H2O <=> 3-Hydroxy-5-methylhex-4-enoyl-CoA (R08093, EC 4.2.1.17). Catalysed by 3-hydroxyacyl-CoA dehydrogenase / enoyl-CoA hydratase / 3-hydroxybutyryl-CoA epimerase: fadB.
  3-Hydroxy-5-methylhex-4-enoyl-CoA <=> 5-Methyl-3-oxo-4-hexenoyl-CoA. 3-Hydroxy-5-methylhex-4-enoyl-CoA + NAD+ <=> 5-Methyl-3-oxo-4-hexenoyl-CoA + NADH + H+ (R08094, EC 1.1.1.35). Catalysed by 3-hydroxyacyl-CoA dehydrogenase / enoyl-CoA hydratase / 3-hydroxybutyryl-CoA epimerase: fadB.
  5-Methyl-3-oxo-4-hexenoyl-CoA <=> 3-Methylcrotonyl-CoA. 5-Methyl-3-oxo-4-hexenoyl-CoA + CoA <=> 3-Methylcrotonyl-CoA + Acetyl-CoA (R08095, EC 2.3.1.16). Catalysed by acetyl-CoA acyltransferase: Loa_01629.
  O-Phospho-L-serine <=> 3-Phosphonooxypyruvate. O-Phospho-L-serine + 2-Oxoglutarate <=> 3-Phosphonooxypyruvate + L-Glutamate (R04173, EC 2.6.1.52). Catalysed by phosphoserine aminotransferase: serC (Loa_01795).
  2,3,4,5-Tetrahydrodipicolinate <=> (2S,4S)-4-Hydroxy-2,3,4,5-tetrahydrodipicolinate. 2,3,4,5-Tetrahydrodipicolinate + NAD+ + H2O <=> (2S,4S)-4-Hydroxy-2,3,4,5-tetrahydrodipicolinate + NADH + H+ (R04198, EC 1.17.1.8). Catalysed by 4-hydroxy-tetrahydrodipicolinate reductase: Loa_00160.
  2,3,4,5-Tetrahydrodipicolinate <=> (2S,4S)-4-Hydroxy-2,3,4,5-tetrahydrodipicolinate. 2,3,4,5-Tetrahydrodipicolinate + NADP+ + H2O <=> (2S,4S)-4-Hydroxy-2,3,4,5-tetrahydrodipicolinate + NADPH + H+ (R04199, EC 1.17.1.8). Catalysed by 4-hydroxy-tetrahydrodipicolinate reductase: Loa_00160.
  2,3,4,5-Tetrahydrodipicolinate <=> N-Succinyl-2-L-amino-6-oxoheptanedioate. Succinyl-CoA + 2,3,4,5-Tetrahydrodipicolinate + H2O <=> CoA + N-Succinyl-2-L-amino-6-oxoheptanedioate (R04365, EC 2.3.1.117). Catalysed by 2,3,4,5-tetrahydropyridine-2,6-dicarboxylate N-succinyltransferase: Loa_01898.
  N-Succinyl-LL-2,6-diaminoheptanedioate <=> N-Succinyl-2-L-amino-6-oxoheptanedioate. N-Succinyl-LL-2,6-diaminoheptanedioate + 2-Oxoglutarate <=> N-Succinyl-2-L-amino-6-oxoheptanedioate + L-Glutamate (R04475, EC 2.6.1.17). Catalysed by acetylornithine/N-succinyldiaminopimelate aminotransferase: Loa_00099.
  Benzoylacetyl-CoA <=> Benzoyl-CoA. Benzoylacetyl-CoA + CoA <=> Benzoyl-CoA + Acetyl-CoA (R05506, EC 2.3.1.16). Catalysed by acetyl-CoA acyltransferase: Loa_01629.
  Trinitrotoluene <=> 4-Hydroxylamino-2,6-dinitrotoluene. Trinitrotoluene + 2 NADPH + 2 H+ <=> 4-Hydroxylamino-2,6-dinitrotoluene + 2 NADP+ + H2O (R08014, EC 1.-.-.-). Catalysed by N-ethylmaleimide reductase: Loa_01384.
  Trinitrotoluene <=> 4-Hydroxylamino-2,6-dinitrotoluene. Trinitrotoluene + 2 NADH + 2 H+ <=> 4-Hydroxylamino-2,6-dinitrotoluene + 2 NAD+ + H2O (R08017, EC 1.-.-.-). Catalysed by N-ethylmaleimide reductase: Loa_01384.
  Trinitrotoluene <=> 2-Hydroxylamino-4,6-dinitrotoluene. Trinitrotoluene + 2 NADH + 2 H+ <=> 2-Hydroxylamino-4,6-dinitrotoluene + 2 NAD+ + H2O (R08042, EC 1.-.-.-). Catalysed by N-ethylmaleimide reductase: Loa_01384.
  3,24-Dioxocholest-4-en-26-oyl-CoA <=> 3-Oxochol-4-en-24-oyl-CoA. 3,24-Dioxocholest-4-en-26-oyl-CoA + CoA <=> 3-Oxochol-4-en-24-oyl-CoA + Propanoyl-CoA (R13467, EC 2.3.1.16). Catalysed by acetyl-CoA acyltransferase: Loa_01629.
  3,22-Dioxochol-4-en-24-oyl-CoA <=> 3-Oxopregnene-20-carboxyl-CoA. 3,22-Dioxochol-4-en-24-oyl-CoA + CoA <=> 3-Oxopregnene-20-carboxyl-CoA + Acetyl-CoA (R13471, EC 2.3.1.16). Catalysed by acetyl-CoA acyltransferase: Loa_01629.
  3-[(3aS,4S,5R,7aS)-5-Hydroxy-7a-methyl-1-oxooctahydro-1H-inden-4-yl]-3-oxopropanoyl-CoA <=> (3aS,4S,5R,7aS)-5-Hydroxy-7a-methyl-1-oxooctahydro-1H-indene-4-carboxyl-CoA + Acetyl-CoA. 3-[(3aS,4S,5R,7aS)-5-Hydroxy-7a-methyl-1-oxooctahydro-1H-inden-4-yl]-3-oxopropanoyl-CoA + CoA <=> (3aS,4S,5R,7aS)-5-Hydroxy-7a-methyl-1-oxooctahydro-1H-indene-4-carboxyl-CoA + Acetyl-CoA (R13479, EC 2.3.1.16). Catalysed by acetyl-CoA acyltransferase: Loa_01629.
  9-Carboxy-6-methyl-3,7-dioxononanoyl-CoA <=> 7-Carboxy-4-methyl-5-oxoheptanoyl-CoA. 9-Carboxy-6-methyl-3,7-dioxononanoyl-CoA + CoA <=> 7-Carboxy-4-methyl-5-oxoheptanoyl-CoA + Acetyl-CoA (R13483, EC 2.3.1.16). Catalysed by acetyl-CoA acyltransferase: Loa_01629.

[Modules complete in this genome]
  Entner-Doudoroff pathway, glucose-6P => glyceraldehyde-3P + pyruvate (M00008)
  Methylcitrate cycle (M00982)
